Cecum.out.p_ctg.gfa.seq.fa.len.linear.fa.bin.852 (ParkinsonLab/ChickenGIT_modeling): mycobacterial sulfolipid biosynthesis
Organism: an organism or community that the file does not name
6 reactions and 1 gene.

- H2O + Dodecanoyl-ACP → H+ + ACP + ddca in the cytosol. Dodecanoyl-[acyl-carrier-protein] hydrolase (EC 3.1.2.21), encoded by sequence_7_137597_135354.
- H2O + Decanoyl-ACP → H+ + ACP + Decanoate in the cytosol. fatty-acyl-ACP hydrolase (EC 3.1.2.14), no gene assigned.
- H2O + Myristoyl-ACP → H+ + ACP + Myristic acid in the cytosol. fatty-acyl-ACP hydrolase (EC 3.1.2.14), no gene assigned.
- H2O + Octanoyl-ACP → H+ + ACP + octanoate in the cytosol. fatty-acyl-ACP hydrolase (EC 3.1.2.14), no gene assigned.
- H2O + Octadecanoyl-ACP → H+ + ACP + ocdca in the cytosol. fatty-acyl-ACP hydrolase (EC 3.1.2.14), no gene assigned.
- H2O + Stearoyl-[acyl-carrier protein] → H+ + ACP + ocdca in the cytosol. RXN-9548 (EC 3.1.2.14), no gene assigned.